Cardiolipin Biosynthesis CL(20:3(11Z,14Z,17Z)/18:0/22:6(4Z,7Z,10Z,13Z,16Z,19Z)/22:6(4Z,7Z,10Z,13Z,16Z,19Z)) (SMP0694587)

Organism: Rattus norvegicus
Category: Metabolite Pathway / Metabolic

Summary
Cardiolipin (CL) is an important component of the inner mitochondrial membrane where it constitutes about 20% of the total lipid composition. It is essential for the optimal function of numerous enzymes that are involved in mitochondrial energy metabolism (Wikipedia). Cardiolipin biosynthesis occurs mainly in the mitochondria, but there also exists an alternative synthesis route for CDP-diacylglycerol that takes place in the endoplasmic reticulum. This second route may supplement this pathway. All membrane-localized enzymes are coloured dark green in the image. First, dihydroxyacetone phosphate (or glycerone phosphate) from glycolysis is used by the cytosolic enzyme glycerol-3-phosphate dehydrogenase [NAD(+)] to synthesize sn-glycerol 3-phosphate. Second, the mitochondrial outer membrane enzyme glycerol-3-phosphate acyltransferase esterifies an acyl-group to the sn-1 position of sn-glycerol 3-phosphate to form 1-acyl-sn-glycerol 3-phosphate (lysophosphatidic acid or LPA). Third, the enzyme 1-acyl-sn-glycerol-3-phosphate acyltransferase converts LPA into phosphatidic acid (PA or 1,2-diacyl-sn-glycerol 3-phosphate) by esterifying an acyl-group to the sn-2 position of the glycerol backbone. PA is then transferred to the inner mitochondrial membrane to continue cardiolipin synthesis. Fourth, magnesium-dependent phosphatidate cytidylyltransferase catalyzes the conversion of PA into CDP-diacylglycerol. Fifth, CDP-diacylglycerol--glycerol-3-phosphate 3-phosphatidyltransferase synthesizes phosphatidylglycerophosphate (PGP). Sixth, phosphatidylglycerophosphatase and protein-tyrosine phosphatase dephosphorylates PGP to form phosphatidylglycerol (PG). Last, cardiolipin synthase catalyzes the synthesis of cardiolipin by transferring a phosphatidyl group from a second CDP-diacylglycerol to PG. It requires a divalent metal cation cofactor.

References
PMID 15057822, PMID 22673903, PMID 15489334, PMID 15632090